GCA_013393365.1 (dienerlab/2026_strain_course): L-valine biosynthesis
Organism: an organism or community that the file does not name
21 reactions and 6 genes.

1. L-Leucine:2-oxoglutarate aminotransferase, EC 2.6.1.42
   2-Oxoglutarate + L-Leucine <=> L-Glutamate + 4MOP  (cytosol)
   Genes: AP022321_1_1069

2. L-Valine:2-oxoglutarate aminotransferase, EC 2.6.1.42
   2-Oxoglutarate + L-Valine <=> L-Glutamate + 3-Methyl-2-oxobutanoate  (cytosol)
   Genes: AP022321_1_1069

3. L-Isoleucine:2-oxoglutarate aminotransferase, EC 2.6.1.42
   2-Oxoglutarate + L-Isoleucine <=> L-Glutamate + 3MOP  (cytosol)
   Genes: AP022321_1_1069

4. (R)-2,3-Dihydroxy-3-methylbutanoate:NADP+ oxidoreductase (isomerizing), EC 1.1.1.86
   NADP + (2R)-2,3-dihydroxy-3-methylbutanoate <=> H+ + NADPH + (2S)-2-hydroxy-2-methyl-3-oxobutanoate  (cytosol)
   Genes: AP022321_1_1391

5. (S)-2-Acetolactate pyruvate-lyase (carboxylating), EC 2.2.1.6
   TPP + (2S)-2-hydroxy-2-methyl-3-oxobutanoate <=> Pyruvate + 2-Hydroxyethyl-ThPP  (cytosol)
   Genes: AP022321_1_1394 or AP022321_1_493 or AP022321_1_867

6. pyruvate:pyruvate acetaldehydetransferase (decarboxylating), EC 2.2.1.6
   H+ + 2 Pyruvate => CO2 + ALCTT  (cytosol)
   Genes: AP022321_1_1394 or AP022321_1_493 or AP022321_1_867

7. 2-Acetolactate pyruvate-lyase (carboxylating), EC 2.2.1.6
   ALCTT + TPP <=> Pyruvate + 2-Hydroxyethyl-ThPP  (cytosol)
   Genes: AP022321_1_1394 or AP022321_1_493 or AP022321_1_867

8. pyruvate:thiamin diphosphate acetaldehydetransferase (decarboxylating), EC 2.2.1.6
   H+ + Pyruvate + TPP => CO2 + 2-Hydroxyethyl-ThPP  (cytosol)
   Genes: AP022321_1_1394 or AP022321_1_493 or AP022321_1_867

9. (S)-2-Aceto-2-hydroxybutanoate pyruvate-lyase (carboxylating), EC 2.2.1.6
   2-Hydroxyethyl-ThPP + 2-Oxobutyrate <=> TPP + 2-Aceto-2-hydroxybutanoate  (cytosol)
   Genes: AP022321_1_1394 or AP022321_1_493 or AP022321_1_867

10. (S)-2-Aceto-2-hydroxybutanoate:NADP+ oxidoreductase (isomerizing), EC 1.1.1.86
   2-Aceto-2-hydroxybutanoate <=> (R)-3-Hydroxy-3-methyl-2-oxopentanoate  (cytosol)
   Genes: AP022321_1_1391

11. (R)-2,3-Dihydroxy-3-methylpentanoate:NADP+ oxidoreductase (isomerizing), EC 1.1.1.86
   NADP + 2,3-Dihydroxy-3-methylvalerate <=> H+ + NADPH + (R)-3-Hydroxy-3-methyl-2-oxopentanoate  (cytosol)
   Genes: AP022321_1_1391

12. ketol-acid reductoisomerase (2-Acetolactate), EC 1.1.1.86
   H+ + NADPH + 2-Aceto-2-hydroxybutanoate <=> NADP + 2,3-Dihydroxy-3-methylvalerate  (cytosol)
   Genes: AP022321_1_1391

13. (R)-2,3-Dihydroxy-3-methylpentanoate hydro-lyase, EC 4.2.1.9
   2,3-Dihydroxy-3-methylvalerate => H2O + 3MOP  (cytosol)
   Genes: AP022321_1_1396

14. dihydroxy-acid dehydratase (2,3-dihydroxy-3-methylpentanoate), EC 4.2.1.9
   2,3-Dihydroxy-3-methylvalerate => H2O + (R)-2-Oxo-3-methylpentanoate  (cytosol)
   Genes: AP022321_1_1396

15. pyruvate:2-oxobutanoate acetaldehydetransferase (decarboxylating), EC 2.2.1.6
   H+ + Pyruvate + 2-Oxobutyrate => CO2 + 2-Aceto-2-hydroxybutanoate  (cytosol)
   Genes: AP022321_1_1394 or AP022321_1_493 or AP022321_1_867

16. pyruvate:pyruvate acetaldehydetransferase (decarboxylating), EC 2.2.1.6
   H+ + 2 Pyruvate => CO2 + (2S)-2-hydroxy-2-methyl-3-oxobutanoate  (cytosol)
   Genes: AP022321_1_1394 or AP022321_1_493 or AP022321_1_867

17. (S)-2-Acetolactate methylmutase, EC 1.1.1.86
   (2S)-2-hydroxy-2-methyl-3-oxobutanoate <=> 2-Oxo-3-hydroxyisovalerate  (cytosol)
   Genes: AP022321_1_1391

18. (R)-2,3-Dihydroxy-3-methylbutanoate:NADP+ oxidoreductase (isomerizing), EC 1.1.1.86
   NADP + 2,3-Dihydroxy-isovalerate <=> H+ + NADPH + 2-Oxo-3-hydroxyisovalerate  (cytosol)
   Genes: AP022321_1_1391

19. 2,3-Dihydroxy-3-methylbutanoate:NADP+ oxidoreductase (isomerizing), EC 1.1.1.86
   H+ + ALCTT + NADPH => NADP + 2,3-Dihydroxy-isovalerate  (cytosol)
   Genes: AP022321_1_1391

20. 2,3-Dihydroxy-3-methylbutanoate hydro-lyase, EC 4.2.1.9
   2,3-Dihydroxy-isovalerate => H2O + 3-Methyl-2-oxobutanoate  (cytosol)
   Genes: AP022321_1_1396

21. (R)-2,3-Dihydroxy-3-methylbutanoate hydro-lyase, EC 4.2.1.9
   (2R)-2,3-dihydroxy-3-methylbutanoate => H2O + 3-Methyl-2-oxobutanoate  (cytosol)
   Genes: AP022321_1_1396